A KEGG organism pathway
Organism: Helicobacter pylori B38 (Prokaryotes > Bacteria > Campylobacterota > Helicobacter)
The steps and any description are KEGG's general ones. This genome's genes are matched to them by orthology.
Only part of this genome's gene assignments is listed here.

## Reaction sequence 1
Step 1: Pimeloyl-[acyl-carrier protein] => 8-Amino-7-oxononanoate. Pimeloyl-[acyl-carrier protein] + L-Alanine <=> 8-Amino-7-oxononanoate + Acyl-carrier protein + CO2 (R10124, EC 2.3.1.47). Catalysed by 8-amino-7-oxononanoate synthase: bioF (HELPY_0774).
Step 2: New starting compound: Pimeloyl-CoA => 8-Amino-7-oxononanoate. Pimeloyl-CoA + L-Alanine <=> 8-Amino-7-oxononanoate + CoA + CO2 (R03210, EC 2.3.1.47). Catalysed by 8-amino-7-oxononanoate synthase: bioF.
Step 3: 8-Amino-7-oxononanoate => 7,8-Diaminononanoate. S-Adenosyl-L-methionine + 8-Amino-7-oxononanoate <=> S-Adenosyl-4-methylthio-2-oxobutanoate + 7,8-Diaminononanoate (R03231, EC 2.6.1.62). Catalysed by adenosylmethionine---8-amino-7-oxononanoate aminotransferase: bioA (HELPY_0963).
Step 4: 7,8-Diaminononanoate => Dethiobiotin. ATP + 7,8-Diaminononanoate + CO2 <=> ADP + Orthophosphate + Dethiobiotin (R03182, EC 6.3.3.3). Catalysed by dethiobiotin synthetase: bioD (HELPY_0027).
Step 5: Dethiobiotin => Biotin. Dethiobiotin + Sulfur donor + 2 S-Adenosyl-L-methionine + 2 e- + 2 H+ <=> Biotin + 2 L-Methionine + 2 5'-Deoxyadenosine (R01078, EC 2.8.1.6). Catalysed by biotin synthase: bioB (HELPY_1372).

## Reaction sequence 2 (genes listed for only part of it)
Step 1: Malonyl-[acyl-carrier protein] => Malonyl-[acp] methyl ester. S-Adenosyl-L-methionine + Malonyl-[acyl-carrier protein] <=> S-Adenosyl-L-homocysteine + Malonyl-[acp] methyl ester (R09543, EC 2.1.1.197). Catalysed by malonyl-CoA O-methyltransferase: bioC (HELPY_1230).
Step 2: Malonyl-[acp] methyl ester => 3-Ketoglutaryl-[acp] methyl ester. Malonyl-[acp] methyl ester + Malonyl-[acyl-carrier protein] <=> 3-Ketoglutaryl-[acp] methyl ester + CO2 + Acyl-carrier protein (R10115, EC 2.3.1.179). Catalysed by 3-oxoacyl-[acyl-carrier-protein] synthase II: fabF (HELPY_0818).
Step 3: 3-Ketoglutaryl-[acp] methyl ester => 3-Hydroxyglutaryl-[acp] methyl ester. 3-Ketoglutaryl-[acp] methyl ester + NADPH + H+ <=> 3-Hydroxyglutaryl-[acp] methyl ester + NADP+ (R10116, EC 1.1.1.100). Catalysed by 3-oxoacyl-[acyl-carrier protein] reductase: fabG (HELPY_0816).
Step 4: 3-Hydroxyglutaryl-[acp] methyl ester => Enoylglutaryl-[acp] methyl ester. 3-Hydroxyglutaryl-[acp] methyl ester <=> Enoylglutaryl-[acp] methyl ester + H2O (R10117, EC 4.2.1.59). Catalysed by 3-hydroxyacyl-[acyl-carrier-protein] dehydratase: fabZ (HELPY_1363).
Step 5: Enoylglutaryl-[acp] methyl ester => Glutaryl-[acp] methyl ester. Enoylglutaryl-[acp] methyl ester + NADPH + H+ <=> Glutaryl-[acp] methyl ester + NADP+ (R10118, EC 1.3.1.10). Catalysed by enoyl-[acyl-carrier protein] reductase I: HELPY_0198.
Step 6: Glutaryl-[acp] methyl ester => 3-Ketopimeloyl-[acp] methyl ester. Glutaryl-[acp] methyl ester + Malonyl-[acyl-carrier protein] <=> 3-Ketopimeloyl-[acp] methyl ester + CO2 + Acyl-carrier protein (R10119, EC 2.3.1.179). Catalysed by 3-oxoacyl-[acyl-carrier-protein] synthase II: fabF.
Step 7: 3-Ketopimeloyl-[acp] methyl ester => 3-Hydroxypimeloyl-[acp] methyl ester. 3-Ketopimeloyl-[acp] methyl ester + NADPH + H+ <=> 3-Hydroxypimeloyl-[acp] methyl ester + NADP+ (R10120, EC 1.1.1.100). Catalysed by 3-oxoacyl-[acyl-carrier protein] reductase: fabG.
Step 8: 3-Hydroxypimeloyl-[acp] methyl ester => Enoylpimeloyl-[acp] methyl ester. 3-Hydroxypimeloyl-[acp] methyl ester <=> Enoylpimeloyl-[acp] methyl ester + H2O (R10121, EC 4.2.1.59). Catalysed by 3-hydroxyacyl-[acyl-carrier-protein] dehydratase: fabZ.
Step 9: Enoylpimeloyl-[acp] methyl ester => Pimeloyl-[acyl-carrier protein] methyl ester. Enoylpimeloyl-[acp] methyl ester + NADPH + H+ <=> Pimeloyl-[acyl-carrier protein] methyl ester + NADP+ (R10122, EC 1.3.1.10). Catalysed by enoyl-[acyl-carrier protein] reductase I: HELPY_0198.
Step 10: Pimeloyl-[acyl-carrier protein] methyl ester => Pimeloyl-[acyl-carrier protein]. Reaction R09725.

## Further reactions
8-Amino-7-(carboxyamino)nonanoate => Dethiobiotin. 8-Amino-7-(carboxyamino)nonanoate + ATP <=> Dethiobiotin + ADP + Orthophosphate (R12934, EC 6.3.3.3). Catalysed by dethiobiotin synthetase: bioD.
Biotin => Biotinyl-5'-AMP. ATP + Biotin <=> Diphosphate + Biotinyl-5'-AMP (R01074, EC 6.3.4.15). Catalysed by BirA family transcriptional regulator, biotin operon repressor / biotin---[acetyl-CoA-carboxylase] ligase: birA (HELPY_1112).
Biotinyl-5'-AMP => Holo-[carboxylase]. Biotinyl-5'-AMP + Apo-[carboxylase] <=> AMP + Holo-[carboxylase] (R05145, EC 6.3.4.15). Catalysed by BirA family transcriptional regulator, biotin operon repressor / biotin---[acetyl-CoA-carboxylase] ligase: birA.

This pathway is Biotin metabolism - Helicobacter pylori B38.
KEGG pathway hpb00780
Class: Metabolism > Metabolism of cofactors and vitamins

## Modules complete in this genome
Biotin biosynthesis, pimeloyl-ACP/CoA => biotin (M00123)
